Pathway: Microbial metabolism in diverse environments - Klebsiella ornithinolytica B6 (part 1 of 3)
KEGG pathway ror01120
Organism: Klebsiella ornithinolytica B6 (Prokaryotes > Bacteria > Enterobacteria > Klebsiella)
Projected from a reference pathway through KEGG orthologs, so not all of it need apply to this organism.
Class: Pathway map

Pentose phosphate pathway (Pentose phosphate cycle) (module M00004, complete in this genome)
1) beta-D-Glucose 6-phosphate <=> D-Glucono-1,5-lactone 6-phosphate. beta-D-Glucose 6-phosphate + NADP+ <=> D-Glucono-1,5-lactone 6-phosphate + NADPH + H+ (R02736, EC 1.1.1.363, 1.1.1.49). Catalysed by glucose-6-phosphate 1-dehydrogenase: RORB6_02930. Alternatively: beta-D-Glucose 6-phosphate + NAD+ <=> D-Glucono-1,5-lactone 6-phosphate + NADH + H+ (R10907, EC 1.1.1.363). Catalysed by glucose-6-phosphate 1-dehydrogenase: RORB6_02930.
2) D-Glucono-1,5-lactone 6-phosphate <=> 6-Phospho-D-gluconate. D-Glucono-1,5-lactone 6-phosphate + H2O <=> 6-Phospho-D-gluconate (R02035, EC 3.1.1.31). Catalysed by 6-phosphogluconolactonase: RORB6_11285, RORB6_16360.
3) 6-Phospho-D-gluconate <=> D-Ribulose 5-phosphate. 6-Phospho-D-gluconate + NADP+ <=> D-Ribulose 5-phosphate + CO2 + NADPH + H+ (R01528, EC 1.1.1.44). Catalysed by 6-phosphogluconate dehydrogenase: RORB6_02100. Alternatively: 6-Phospho-D-gluconate + NAD+ <=> D-Ribulose 5-phosphate + CO2 + NADH + H+ (R10221, EC 1.1.1.343). Catalysed by 6-phosphogluconate dehydrogenase: RORB6_02100.
4) D-Ribulose 5-phosphate <=> D-Xylulose 5-phosphate (R01529, EC 5.1.3.1). Catalysed by ribulose-phosphate 3-epimerase: RORB6_20645.
5) From the product of step 3: D-Ribulose 5-phosphate <=> D-Ribose 5-phosphate. D-Ribose 5-phosphate <=> D-Ribulose 5-phosphate (R01056, EC 5.3.1.6). Catalysed by ribose 5-phosphate isomerase A: RORB6_22765; ribose 5-phosphate isomerase B: RORB6_09035, RORB6_17025.
6) D-Ribose 5-phosphate + D-Xylulose 5-phosphate <=> Sedoheptulose 7-phosphate + D-Glyceraldehyde 3-phosphate. Sedoheptulose 7-phosphate + D-Glyceraldehyde 3-phosphate <=> D-Ribose 5-phosphate + D-Xylulose 5-phosphate (R01641, EC 2.2.1.1). Catalysed by transketolase: RORB6_00580, RORB6_09025, RORB6_10500, RORB6_10505, RORB6_12085, RORB6_12090, RORB6_22725.
7) Sedoheptulose 7-phosphate + D-Glyceraldehyde 3-phosphate <=> D-Erythrose 4-phosphate + D-Fructose 6-phosphate (R08575, EC 2.2.1.2). Catalysed by transaldolase: RORB6_09030, RORB6_15175.
8) D-Erythrose 4-phosphate + D-Xylulose 5-phosphate <=> D-Fructose 6-phosphate + D-Glyceraldehyde 3-phosphate. D-Fructose 6-phosphate + D-Glyceraldehyde 3-phosphate <=> D-Erythrose 4-phosphate + D-Xylulose 5-phosphate (R01067, EC 2.2.1.1). Catalysed by transketolase: RORB6_00580, RORB6_09025, RORB6_10500, RORB6_10505, RORB6_12085, RORB6_12090, RORB6_22725.
9) D-Fructose 6-phosphate <=> alpha-D-Glucose 6-phosphate. alpha-D-Glucose 6-phosphate <=> D-Fructose 6-phosphate (R13199, EC 5.3.1.9). Catalysed by glucose-6-phosphate isomerase: pgi (RORB6_17380); glucose-6-phosphate isomerase, archaeal: RORB6_15085, RORB6_15090.
10) alpha-D-Glucose 6-phosphate <=> beta-D-Glucose 6-phosphate (R02739, EC 5.1.3.15, 5.3.1.9). Catalysed by glucose-6-phosphate 1-epimerase: RORB6_08690; glucose-6-phosphate isomerase: pgi; glucose-6-phosphate isomerase, archaeal: RORB6_15085, RORB6_15090.

Phenylacetate degradation, phenylaxetate => acetyl-CoA/succinyl-CoA (module M00878, complete in this genome)
1) Phenylacetic acid <=> Phenylacetyl-CoA. ATP + Phenylacetic acid + CoA <=> AMP + Diphosphate + Phenylacetyl-CoA (R02539, EC 6.2.1.30). Catalysed by phenylacetate-CoA ligase: RORB6_07495.
2) Phenylacetyl-CoA <=> 2-(1,2-Epoxy-1,2-dihydrophenyl)acetyl-CoA. Phenylacetyl-CoA + Oxygen + NADPH + H+ <=> 2-(1,2-Epoxy-1,2-dihydrophenyl)acetyl-CoA + H2O + NADP+ (R09838, EC 1.14.13.149). Catalysed by ring-1,2-phenylacetyl-CoA epoxidase subunit PaaA: paaA (RORB6_07550); ring-1,2-phenylacetyl-CoA epoxidase subunit PaaB: paaB (RORB6_07545); ring-1,2-phenylacetyl-CoA epoxidase subunit PaaC: RORB6_07540; ring-1,2-phenylacetyl-CoA epoxidase subunit PaaD: RORB6_07535; ring-1,2-phenylacetyl-CoA epoxidase subunit PaaE: RORB6_07530.
3) 2-(1,2-Epoxy-1,2-dihydrophenyl)acetyl-CoA <=> 2-Oxepin-2(3H)-ylideneacetyl-CoA (R09837, EC 5.3.3.18). Catalysed by 2-(1,2-epoxy-1,2-dihydrophenyl)acetyl-CoA isomerase: RORB6_07515.
4) 2-Oxepin-2(3H)-ylideneacetyl-CoA <=> 3-Oxo-5,6-dehydrosuberyl-CoA semialdehyde. 2-Oxepin-2(3H)-ylideneacetyl-CoA + H2O <=> 3-Oxo-5,6-dehydrosuberyl-CoA semialdehyde (R09836, EC 3.3.2.12). Catalysed by oxepin-CoA hydrolase / 3-oxo-5,6-dehydrosuberyl-CoA semialdehyde dehydrogenase: RORB6_07555.
5) 3-Oxo-5,6-dehydrosuberyl-CoA semialdehyde <=> 3-Oxo-5,6-dehydrosuberyl-CoA. 3-Oxo-5,6-dehydrosuberyl-CoA semialdehyde + NADP+ + H2O <=> 3-Oxo-5,6-dehydrosuberyl-CoA + NADPH + H+ (R09820, EC 1.2.1.91). Catalysed by oxepin-CoA hydrolase / 3-oxo-5,6-dehydrosuberyl-CoA semialdehyde dehydrogenase: RORB6_07555.
6) 3-Oxo-5,6-dehydrosuberyl-CoA <=> 5-Carboxy-2-pentenoyl-CoA. 3-Oxo-5,6-dehydrosuberyl-CoA + CoA <=> 5-Carboxy-2-pentenoyl-CoA + Acetyl-CoA (R09839, EC 2.3.1.223). Catalysed by 3-oxo-5,6-didehydrosuberyl-CoA/3-oxoadipyl-CoA thiolase: RORB6_07500; 2-(1,2-epoxy-1,2-dihydrophenyl)acetyl-CoA isomerase: RORB6_07515.
7) 5-Carboxy-2-pentenoyl-CoA <=> (3S)-3-Hydroxyadipyl-CoA. 5-Carboxy-2-pentenoyl-CoA + H2O <=> (3S)-3-Hydroxyadipyl-CoA (R06942, EC 4.2.1.17). Catalysed by enoyl-CoA hydratase: RORB6_07520; 3-hydroxyacyl-CoA dehydrogenase / enoyl-CoA hydratase / 3-hydroxybutyryl-CoA epimerase: fadJ (RORB6_00865); 3-hydroxyacyl-CoA dehydrogenase / enoyl-CoA hydratase / 3-hydroxybutyryl-CoA epimerase / enoyl-CoA isomerase: fadB (RORB6_17680).
8) (3S)-3-Hydroxyadipyl-CoA <=> 3-Oxoadipyl-CoA. (3S)-3-Hydroxyadipyl-CoA + NAD+ <=> 3-Oxoadipyl-CoA + NADH + H+ (R06941, EC 1.1.1.157, 1.1.1.35). Catalysed by 3-hydroxybutyryl-CoA dehydrogenase: RORB6_04620, RORB6_07510; 3-hydroxyacyl-CoA dehydrogenase / enoyl-CoA hydratase / 3-hydroxybutyryl-CoA epimerase: fadJ; 3-hydroxyacyl-CoA dehydrogenase / enoyl-CoA hydratase / 3-hydroxybutyryl-CoA epimerase / enoyl-CoA isomerase: fadB.
9) 3-Oxoadipyl-CoA <=> Succinyl-CoA. Succinyl-CoA + Acetyl-CoA <=> CoA + 3-Oxoadipyl-CoA (R00829, EC 2.3.1.16, 2.3.1.174). Catalysed by acetyl-CoA acyltransferase: fadI (RORB6_00860), fadA (RORB6_17685); 3-oxo-5,6-didehydrosuberyl-CoA/3-oxoadipyl-CoA thiolase: RORB6_07500; 3-oxoadipyl-CoA thiolase: RORB6_05350.

Benzoate degradation, benzoate => catechol / methylbenzoate => methylcatechol (module M00551, complete in this genome)
1) Benzoate <=> (1R,6S)-1,6-Dihydroxycyclohexa-2,4-diene-1-carboxylate. Benzoate + NADH + H+ + Oxygen <=> (1R,6S)-1,6-Dihydroxycyclohexa-2,4-diene-1-carboxylate + NAD+ (R05621, EC 1.14.12.10). Catalysed by benzoate/toluate 1,2-dioxygenase subunit alpha: RORB6_06770; benzoate/toluate 1,2-dioxygenase subunit beta: RORB6_06765; benzoate/toluate 1,2-dioxygenase reductase component: RORB6_06760.
2) (1R,6S)-1,6-Dihydroxycyclohexa-2,4-diene-1-carboxylate <=> Catechol. (1R,6S)-1,6-Dihydroxycyclohexa-2,4-diene-1-carboxylate + NAD+ <=> Catechol + NADH + CO2 + H+ (R00813, EC 1.3.1.25). Catalysed by dihydroxycyclohexadiene carboxylate dehydrogenase: benD (RORB6_06755).
3) New starting compound: Toluate <=> cis-1,2-Dihydroxy-4-methylcyclohexa-3,5-diene-1-carboxylate. Toluate + Oxygen + NADH + H+ <=> cis-1,2-Dihydroxy-4-methylcyclohexa-3,5-diene-1-carboxylate + NAD+ (R05290, EC 1.14.12.-). Catalysed by benzoate/toluate 1,2-dioxygenase subunit alpha: RORB6_06770; benzoate/toluate 1,2-dioxygenase subunit beta: RORB6_06765; benzoate/toluate 1,2-dioxygenase reductase component: RORB6_06760.
4) cis-1,2-Dihydroxy-4-methylcyclohexa-3,5-diene-1-carboxylate <=> 4-Methylcatechol. cis-1,2-Dihydroxy-4-methylcyclohexa-3,5-diene-1-carboxylate + NAD+ <=> 4-Methylcatechol + CO2 + NADH + H+ (R05292, EC 1.3.1.67). Catalysed by dihydroxycyclohexadiene carboxylate dehydrogenase: benD.
5) New starting compound: o-Toluate <=> 1,2-Dihydroxy-6-methylcyclohexa-3,5-dienecarboxylate. o-Toluate + Oxygen + NADH + H+ <=> 1,2-Dihydroxy-6-methylcyclohexa-3,5-dienecarboxylate + NAD+ (R05428, EC 1.14.12.-). Catalysed by benzoate/toluate 1,2-dioxygenase subunit alpha: RORB6_06770; benzoate/toluate 1,2-dioxygenase subunit beta: RORB6_06765; benzoate/toluate 1,2-dioxygenase reductase component: RORB6_06760.
6) 1,2-Dihydroxy-6-methylcyclohexa-3,5-dienecarboxylate <=> 2,3-Dihydroxytoluene. 1,2-Dihydroxy-6-methylcyclohexa-3,5-dienecarboxylate + NAD+ <=> 2,3-Dihydroxytoluene + NADH + CO2 + H+ (R05314, EC 1.3.1.68). Catalysed by dihydroxycyclohexadiene carboxylate dehydrogenase: benD.
7) New starting compound: m-Methylbenzoate <=> 1,6-Dihydroxy-5-methylcyclohexa-2,4-dienecarboxylate. m-Methylbenzoate + NADH + Oxygen + H+ <=> 1,6-Dihydroxy-5-methylcyclohexa-2,4-dienecarboxylate + NAD+ (R05665, EC 1.14.12.-). Catalysed by benzoate/toluate 1,2-dioxygenase subunit alpha: RORB6_06770; benzoate/toluate 1,2-dioxygenase subunit beta: RORB6_06765; benzoate/toluate 1,2-dioxygenase reductase component: RORB6_06760.
8) 1,6-Dihydroxy-5-methylcyclohexa-2,4-dienecarboxylate <=> 2,3-Dihydroxytoluene. 1,6-Dihydroxy-5-methylcyclohexa-2,4-dienecarboxylate + NAD+ <=> 2,3-Dihydroxytoluene + CO2 + NADH + H+ (R05309, EC 1.3.1.-). Catalysed by dihydroxycyclohexadiene carboxylate dehydrogenase: benD.

Trans-cinnamate degradation, trans-cinnamate => acetyl-CoA (module M00545, complete in this genome)
1) trans-Cinnamate <=> cis-3-(3-Carboxyethenyl)-3,5-cyclohexadiene-1,2-diol. trans-Cinnamate + Oxygen + NADH + H+ <=> cis-3-(3-Carboxyethenyl)-3,5-cyclohexadiene-1,2-diol + NAD+ (R06783, EC 1.14.12.19). Catalysed by 3-phenylpropionate/trans-cinnamate dioxygenase ferredoxin reductase component: RORB6_22680.
2) cis-3-(3-Carboxyethenyl)-3,5-cyclohexadiene-1,2-diol <=> trans-2,3-Dihydroxycinnamate. Reaction R06785. No gene is listed for this step.
3) From the substrate of step 1: trans-Cinnamate => trans-3-Hydroxycinnamate. Reaction R06781. No gene is listed for this step.
4) trans-3-Hydroxycinnamate <=> trans-2,3-Dihydroxycinnamate. trans-3-Hydroxycinnamate + Oxygen + NADH + H+ <=> trans-2,3-Dihydroxycinnamate + H2O + NAD+ (R06787, EC 1.14.13.127). Catalysed by 3-(3-hydroxy-phenyl)propionate hydroxylase: mhpA (RORB6_04275).
5) trans-2,3-Dihydroxycinnamate <=> 2-Hydroxy-6-ketononatrienedioate. trans-2,3-Dihydroxycinnamate + Oxygen <=> 2-Hydroxy-6-ketononatrienedioate (R06788, EC 1.13.11.16). Catalysed by 2,3-dihydroxyphenylpropionate 1,2-dioxygenase: RORB6_04280.
6) 2-Hydroxy-6-ketononatrienedioate <=> 2-Hydroxy-2,4-pentadienoate. 2-Hydroxy-6-ketononatrienedioate + H2O <=> 2-Hydroxy-2,4-pentadienoate + Fumarate (R06789, EC 3.7.1.14). Catalysed by 2-hydroxy-6-oxonona-2,4-dienedioate hydrolase: RORB6_04285.
7) 2-Hydroxy-2,4-pentadienoate <=> 4-Hydroxy-2-oxopentanoate. 2-Hydroxy-2,4-pentadienoate + H2O <=> 4-Hydroxy-2-oxopentanoate (R02601, EC 4.2.1.80). Catalysed by 2-keto-4-pentenoate hydratase: mhpD (RORB6_04290).
8) 4-Hydroxy-2-oxopentanoate <=> Acetaldehyde. Acetaldehyde + Pyruvate <=> 4-Hydroxy-2-oxopentanoate (R00750, EC 4.1.3.39). Catalysed by 4-hydroxy 2-oxovalerate aldolase: RORB6_04300.
9) Acetaldehyde <=> Acetyl-CoA. Acetaldehyde + CoA + NAD+ <=> Acetyl-CoA + NADH + H+ (R00228, EC 1.2.1.10). Catalysed by acetaldehyde dehydrogenase (acetylating): RORB6_15735; acetaldehyde dehydrogenase / alcohol dehydrogenase: RORB6_03955; acetaldehyde dehydrogenase: RORB6_04295.

Homoprotocatechuate degradation, homoprotocatechuate => 2-oxohept-3-enedioate (module M00533, complete in this genome)
1) 3,4-Dihydroxyphenylacetate <=> 2-Hydroxy-5-carboxymethylmuconate semialdehyde. 3,4-Dihydroxyphenylacetate + Oxygen <=> 2-Hydroxy-5-carboxymethylmuconate semialdehyde (R03303, EC 1.13.11.15). Catalysed by 3,4-dihydroxyphenylacetate 2,3-dioxygenase: RORB6_15535.
2) 2-Hydroxy-5-carboxymethylmuconate semialdehyde <=> 5-Carboxymethyl-2-hydroxymuconate. 2-Hydroxy-5-carboxymethylmuconate semialdehyde + NAD+ + H2O <=> 5-Carboxymethyl-2-hydroxymuconate + NADH + H+ (R04418, EC 1.2.1.60). Catalysed by 5-carboxymethyl-2-hydroxymuconic-semialdehyde dehydrogenase: RORB6_15530.
3) 5-Carboxymethyl-2-hydroxymuconate <=> 5-Carboxy-2-oxohept-3-enedioate (R04379, EC 5.3.3.10). Catalysed by 5-carboxymethyl-2-hydroxymuconate isomerase: RORB6_15540.
4) 5-Carboxy-2-oxohept-3-enedioate <=> 2-Hydroxyhepta-2,4-dienedioate. 5-Carboxy-2-oxohept-3-enedioate <=> 2-Hydroxyhepta-2,4-dienedioate + CO2 (R04380, EC 4.1.1.68). Catalysed by 5-oxopent-3-ene-1,2,5-tricarboxylate decarboxylase / 2-hydroxyhepta-2,4-diene-1,7-dioate isomerase: RORB6_15520, RORB6_15525.
5) 2-Hydroxyhepta-2,4-dienedioate <=> 2-Oxohept-3-enedioate. 2-Oxohept-3-enedioate <=> 2-Hydroxyhepta-2,4-dienedioate (R04134, EC 5.3.3.-). Catalysed by 5-oxopent-3-ene-1,2,5-tricarboxylate decarboxylase / 2-hydroxyhepta-2,4-diene-1,7-dioate isomerase: RORB6_15520, RORB6_15525.

Ascorbate degradation, ascorbate => D-xylulose-5P (module M00550, complete in this genome)
1) Ascorbate <=> L-Ascorbate 6-phosphate. Protein N(pi)-phospho-L-histidine + Ascorbate <=> Protein histidine + L-Ascorbate 6-phosphate (R07671, EC 2.7.1.194). Catalysed by ascorbate PTS system EIIA or EIIAB component: RORB6_13460, RORB6_16605, RORB6_18335; ascorbate PTS system EIIB component: RORB6_10490, RORB6_13465, RORB6_16610, RORB6_18355; ascorbate PTS system EIIC component: RORB6_10495, RORB6_13470, ulaA (RORB6_16615), RORB6_18350.
2) L-Ascorbate 6-phosphate <=> 3-Dehydro-L-gulonate 6-phosphate. L-Ascorbate 6-phosphate + H2O <=> 3-Dehydro-L-gulonate 6-phosphate (R07677, EC 3.1.1.-). Catalysed by L-ascorbate 6-phosphate lactonase: RORB6_16620.
3) 3-Dehydro-L-gulonate 6-phosphate <=> L-Xylulose 5-phosphate. 3-Dehydro-L-gulonate 6-phosphate + H+ <=> L-Xylulose 5-phosphate + CO2 (R07125, EC 4.1.1.85). Catalysed by 3-dehydro-L-gulonate-6-phosphate decarboxylase: ulaD (RORB6_16600), sgbH (RORB6_19595).
4) L-Xylulose 5-phosphate <=> L-Ribulose 5-phosphate. L-Ribulose 5-phosphate <=> L-Xylulose 5-phosphate (R03244, EC 5.1.3.22). Catalysed by L-ribulose-5-phosphate 3-epimerase: RORB6_16595, RORB6_19590.
5) L-Ribulose 5-phosphate <=> D-Xylulose 5-phosphate (R05850, EC 5.1.3.4). Catalysed by L-ribulose-5-phosphate 4-epimerase: araD (RORB6_14915), sgaE (RORB6_16590), sgbE (RORB6_19585).

Galacturonate degradation, bacteria, galacturonate => pyruvate + glyceraldehyde-3P (module M00631, complete in this genome)
1) D-Galacturonate <=> D-Tagaturonate (R01983, EC 5.3.1.12). Catalysed by glucuronate isomerase: RORB6_15970, RORB6_21770.
2) D-Tagaturonate <=> D-Altronate. D-Altronate + NAD+ <=> D-Tagaturonate + NADH + H+ (R02555, EC 1.1.1.58). Catalysed by tagaturonate reductase: RORB6_06060.
3) D-Altronate <=> 2-Dehydro-3-deoxy-D-gluconate. D-Altronate <=> 2-Dehydro-3-deoxy-D-gluconate + H2O (R01540, EC 4.2.1.7). Catalysed by altronate hydrolase: RORB6_20355, RORB6_21775.
4) 2-Dehydro-3-deoxy-D-gluconate <=> 2-Dehydro-3-deoxy-6-phospho-D-gluconate. ATP + 2-Dehydro-3-deoxy-D-gluconate <=> ADP + 2-Dehydro-3-deoxy-6-phospho-D-gluconate (R01541, EC 2.7.1.45). Catalysed by 2-dehydro-3-deoxygluconokinase: RORB6_19765, RORB6_19945.
5) 2-Dehydro-3-deoxy-6-phospho-D-gluconate <=> Pyruvate + D-Glyceraldehyde 3-phosphate. 2-Dehydro-3-deoxy-6-phospho-D-gluconate <=> D-Glyceraldehyde 3-phosphate + Pyruvate (R05605, EC 4.1.2.14). Catalysed by 2-dehydro-3-deoxyphosphogluconate aldolase / (4S)-4-hydroxy-2-oxoglutarate aldolase: RORB6_02940.

Assimilatory sulfate reduction, sulfate => H2S (module M00176, complete in this genome)
1) Sulfate <=> Adenylyl sulfate. ATP + Sulfate <=> Diphosphate + Adenylyl sulfate (R00529, EC 2.7.7.4). Catalysed by sulfate adenylyltransferase subunit 1: cysN (RORB6_23740); sulfate adenylyltransferase subunit 2: RORB6_23735.
2) Adenylyl sulfate <=> 3'-Phosphoadenylyl sulfate. ATP + Adenylyl sulfate <=> ADP + 3'-Phosphoadenylyl sulfate (R00509, EC 2.7.1.25). Catalysed by adenylylsulfate kinase: RORB6_23745.
3) 3'-Phosphoadenylyl sulfate <=> Sulfite. Thioredoxin + 3'-Phosphoadenylyl sulfate <=> Thioredoxin disulfide + Sulfite + Adenosine 3',5'-bisphosphate (R02021, EC 1.8.4.8). Catalysed by phosphoadenosine phosphosulfate reductase: RORB6_23720.
4) Sulfite <=> Hydrogen sulfide. Hydrogen sulfide + 3 NADP+ + 3 H2O <=> Sulfite + 3 NADPH + 3 H+ (R00858, EC 1.8.1.2). Catalysed by sulfite reductase (NADPH) flavoprotein alpha-component: cysJ (RORB6_23710); sulfite reductase (NADPH) hemoprotein beta-component: RORB6_23715.

Catechol ortho-cleavage, catechol => 3-oxoadipate (module M00568, complete in this genome)
1) Catechol <=> cis,cis-Muconate. Catechol + Oxygen <=> cis,cis-Muconate (R00817, EC 1.13.11.1). Catalysed by catechol 1,2-dioxygenase: RORB6_06775.
2) cis,cis-Muconate <=> (S)-5-Oxo-2,5-dihydrofuran-2-acetate (R06989, EC 5.5.1.1). Catalysed by muconate cycloisomerase: RORB6_06785.
3) (S)-5-Oxo-2,5-dihydrofuran-2-acetate <=> 2-Oxo-2,3-dihydrofuran-5-acetate (R06990, EC 5.3.3.4). Catalysed by muconolactone D-isomerase: RORB6_06780.
4) 2-Oxo-2,3-dihydrofuran-5-acetate <=> 3-Oxoadipate. 2-Oxo-2,3-dihydrofuran-5-acetate + H2O <=> 3-Oxoadipate (R02991, EC 3.1.1.24). Catalysed by 3-oxoadipate enol-lactonase: RORB6_05360.

Assimilatory nitrate reduction, nitrate => ammonia (module M00531, complete in this genome)
1) Nitrate <=> Nitrite. Nitrite + Acceptor + H2O <=> Nitrate + Reduced acceptor (R00798, EC 1.7.99.-). Catalysed by nitrate reductase / nitrite oxidoreductase, alpha subunit: narG (RORB6_03885), narZ (RORB6_06810); nitrate reductase / nitrite oxidoreductase, beta subunit: narH (RORB6_03890), narH (RORB6_06815); assimilatory nitrate reductase catalytic subunit: RORB6_03860; nitrate reductase gamma subunit: RORB6_03900, narV (RORB6_06825).
2) Nitrite <=> Ammonia. Ammonia + 3 NAD+ + 2 H2O <=> Nitrite + 3 NADH + 3 H+ (R00787, EC 1.7.1.15, 1.7.1.4). Catalysed by nitrite reductase [NAD(P)H]: RORB6_03855; nitrite reductase (NADH) large subunit: RORB6_20670; nitrite reductase (NADH) small subunit: nirD (RORB6_20665). Alternatively: Ammonia + 3 NADP+ + 2 H2O <=> Nitrite + 3 NADPH + 3 H+ (R00789, EC 1.7.1.4). Catalysed by nitrite reductase [NAD(P)H]: RORB6_03855.

Phosphate acetyltransferase-acetate kinase pathway, acetyl-CoA => acetate (module M00579, complete in this genome)
1) Acetyl-CoA <=> Acetyl phosphate. Acetyl-CoA + Orthophosphate <=> CoA + Acetyl phosphate (R00230, EC 2.3.1.8). Catalysed by phosphate acetyltransferase: RORB6_01080; putative phosphotransacetylase: RORB6_15765.
2) Acetyl phosphate <=> Acetate. ATP + Acetate <=> ADP + Acetyl phosphate (R00315, EC 2.7.2.1). Catalysed by acetate kinase: RORB6_01085.

CAM (Crassulacean acid metabolism), dark (module M00168, complete in this genome)
1) Phosphoenolpyruvate + CO2 <=> Oxaloacetate. Orthophosphate + Oxaloacetate <=> H2O + Phosphoenolpyruvate + CO2 (R00345, EC 4.1.1.31). Catalysed by phosphoenolpyruvate carboxylase: RORB6_18095.
2) Oxaloacetate <=> (S)-Malate. (S)-Malate + NAD+ <=> Oxaloacetate + NADH + H+ (R00342, EC 1.1.1.37). Catalysed by malate dehydrogenase: RORB6_21200.

Reductive pentose phosphate cycle (Calvin cycle) (module M00165, partly present)
1) CO2 + D-Ribulose 1,5-bisphosphate <=> 3-Phospho-D-glycerate. Reaction R00024. No gene is listed for this step.
2) 3-Phospho-D-glycerate <=> 3-Phospho-D-glyceroyl phosphate. ATP + 3-Phospho-D-glycerate <=> ADP + 3-Phospho-D-glyceroyl phosphate (R01512, EC 2.7.2.3). Catalysed by phosphoglycerate kinase: pgk (RORB6_22735).
3) 3-Phospho-D-glyceroyl phosphate <=> D-Glyceraldehyde 3-phosphate. D-Glyceraldehyde 3-phosphate + Orthophosphate + NAD+ <=> 3-Phospho-D-glyceroyl phosphate + NADH + H+ (R01061, EC 1.2.1.12). Catalysed by glyceraldehyde 3-phosphate dehydrogenase (phosphorylating): RORB6_03505, RORB6_07390, gapA (RORB6_08685).
4) D-Glyceraldehyde 3-phosphate <=> Glycerone phosphate (R01015, EC 5.3.1.1). Catalysed by triosephosphate isomerase (TIM): tpiA (RORB6_19265).
5) D-Glyceraldehyde 3-phosphate + Glycerone phosphate <=> D-Fructose 1,6-bisphosphate. D-Fructose 1,6-bisphosphate <=> Glycerone phosphate + D-Glyceraldehyde 3-phosphate (R01068, EC 4.1.2.13). Catalysed by fructose-bisphosphate aldolase, class II: RORB6_18345, RORB6_22740; fructose-bisphosphate aldolase, class I: RORB6_01815, RORB6_06445.
6) D-Fructose 1,6-bisphosphate <=> D-Fructose 6-phosphate. D-Fructose 1,6-bisphosphate + H2O <=> D-Fructose 6-phosphate + Orthophosphate (R00762, EC 3.1.3.11). Catalysed by fructose-1,6-bisphosphatase II: glpX (RORB6_19285); fructose-1,6-bisphosphatase I: RORB6_16435.
7) D-Fructose 6-phosphate + D-Glyceraldehyde 3-phosphate <=> D-Erythrose 4-phosphate + D-Xylulose 5-phosphate. Reaction R01067 (RORB6_00580, RORB6_09025, RORB6_10500, RORB6_10505, RORB6_12085, RORB6_12090, RORB6_22725), as in step 8 of module M00004.
8) D-Erythrose 4-phosphate + Glycerone phosphate <=> Sedoheptulose 1,7-bisphosphate. Sedoheptulose 1,7-bisphosphate <=> Glycerone phosphate + D-Erythrose 4-phosphate (R01829, EC 4.1.2.13). Catalysed by fructose-bisphosphate aldolase, class II: RORB6_18345, RORB6_22740; fructose-bisphosphate aldolase, class I: RORB6_01815, RORB6_06445.
9) From the product of step 7: D-Erythrose 4-phosphate + D-Fructose 6-phosphate <=> Sedoheptulose 7-phosphate + D-Glyceraldehyde 3-phosphate. Reaction R08575 (RORB6_09030, RORB6_15175), as in step 7 of module M00004.
10) From the product of step 8: Sedoheptulose 1,7-bisphosphate <=> Sedoheptulose 7-phosphate. Reaction R01845. No gene is listed for this step.
11) Sedoheptulose 7-phosphate + D-Glyceraldehyde 3-phosphate <=> D-Ribose 5-phosphate + D-Xylulose 5-phosphate. Reaction R01641 (RORB6_00580, RORB6_09025, RORB6_10500, RORB6_10505, RORB6_12085, RORB6_12090, RORB6_22725), as in step 6 of module M00004.
12) D-Ribose 5-phosphate <=> D-Ribulose 5-phosphate. Reaction R01056 (RORB6_22765, RORB6_09035, RORB6_17025), as in step 5 of module M00004.
13) From the product of step 11: D-Xylulose 5-phosphate <=> D-Ribulose 5-phosphate. Reaction R01529 (RORB6_20645), as in step 4 of module M00004.
14) D-Ribulose 5-phosphate <=> D-Ribulose 1,5-bisphosphate. ATP + D-Ribulose 5-phosphate <=> ADP + D-Ribulose 1,5-bisphosphate (R01523, EC 2.7.1.19). Catalysed by phosphoribulokinase: RORB6_20725.

Reductive citrate cycle (Arnon-Buchanan cycle) (module M00173, partly present)
1) Acetyl-CoA <=> Pyruvate. 2 Reduced ferredoxin + Acetyl-CoA + CO2 + 2 H+ <=> 2 Oxidized ferredoxin + Pyruvate + CoA (R01196, EC 1.2.7.1). Catalysed by pyruvate-ferredoxin/flavodoxin oxidoreductase: RORB6_07635. Alternatively: Pyruvate + CoA + Oxidized flavodoxin <=> Acetyl-CoA + CO2 + Reduced flavodoxin (R10866, EC 1.2.8.1). Catalysed by pyruvate-ferredoxin/flavodoxin oxidoreductase: RORB6_07635.
2) Pyruvate <=> Phosphoenolpyruvate. ATP + Pyruvate + H2O <=> AMP + Phosphoenolpyruvate + Orthophosphate (R00199, EC 2.7.9.2). Catalysed by pyruvate, water dikinase: RORB6_04140.
3) Phosphoenolpyruvate <=> Oxaloacetate. Reaction R00345 (RORB6_18095), as in step 1 of module M00168.
4) Oxaloacetate <=> (S)-Malate. Reaction R00342 (RORB6_21200), as in step 2 of module M00168.
5) (S)-Malate <=> Fumarate. (S)-Malate <=> Fumarate + H2O (R01082, EC 4.2.1.2). Catalysed by fumarate hydratase D: RORB6_04225; fumarate hydratase, class I: RORB6_05210, RORB6_05395; fumarate hydratase, class II: fumC (RORB6_05215).
6) Fumarate <=> Succinate. Quinone + Succinate <=> Hydroquinone + Fumarate (R02164, EC 1.3.5.1). Catalysed by succinate dehydrogenase flavoprotein subunit: sdhA (RORB6_11450); succinate dehydrogenase iron-sulfur subunit: sdhB (RORB6_11445); succinate dehydrogenase cytochrome b subunit: RORB6_11460; succinate dehydrogenase membrane anchor subunit: sdhD (RORB6_11455); succinate dehydrogenase flavoprotein subunit: RORB6_16785; succinate dehydrogenase iron-sulfur subunit: RORB6_16790; succinate dehydrogenase subunit C: RORB6_16795; succinate dehydrogenase subunit D: RORB6_16800.
7) Succinate <=> Succinyl-CoA. ATP + Succinate + CoA <=> ADP + Orthophosphate + Succinyl-CoA (R00405, EC 6.2.1.5). Catalysed by succinyl-CoA synthetase alpha subunit: RORB6_11425; succinyl-CoA synthetase beta subunit: sucC (RORB6_11430).
8) Succinyl-CoA <=> 2-Oxoglutarate. Reaction R01197. No gene is listed for this step.
9) 2-Oxoglutarate <=> Isocitrate. Isocitrate + NADP+ <=> 2-Oxoglutarate + CO2 + NADPH + H+ (R00267, EC 1.1.1.42). Catalysed by isocitrate dehydrogenase: RORB6_08925.
10) Isocitrate <=> cis-Aconitate. Isocitrate <=> cis-Aconitate + H2O (R01900, EC 4.2.1.3). Catalysed by aconitate hydratase 2 / 2-methylisocitrate dehydratase: RORB6_14570; aconitate hydratase A / 2-methylisocitrate dehydratase: RORB6_08285.
11) cis-Aconitate <=> Citrate. Citrate <=> cis-Aconitate + H2O (R01325, EC 4.2.1.3). Catalysed by aconitate hydratase 2 / 2-methylisocitrate dehydratase: RORB6_14570; aconitate hydratase A / 2-methylisocitrate dehydratase: RORB6_08285.
12) Citrate <=> (3S)-Citryl-CoA. Reaction R01322. No gene is listed for this step.
13) (3S)-Citryl-CoA <=> Oxaloacetate + Acetyl-CoA. Reaction R00354. No gene is listed for this step.

Methylcitrate cycle (module M00982, partly present)
1) Oxaloacetate + Propanoyl-CoA <=> 2-Methylcitrate. Reaction R00931. No gene is listed for this step.
2) 2-Methylcitrate <=> 2-Methyl-trans-aconitate. Reaction R11263. No gene is listed for this step.
3) 2-Methyl-trans-aconitate <=> (Z)-But-2-ene-1,2,3-tricarboxylate. Reaction R11264. No gene is listed for this step.
4) (Z)-But-2-ene-1,2,3-tricarboxylate <=> (2S,3R)-3-Hydroxybutane-1,2,3-tricarboxylate. (2S,3R)-3-Hydroxybutane-1,2,3-tricarboxylate <=> (Z)-But-2-ene-1,2,3-tricarboxylate + H2O (R04425, EC 4.2.1.99). Catalysed by aconitate hydratase 2 / 2-methylisocitrate dehydratase: RORB6_14570; aconitate hydratase A / 2-methylisocitrate dehydratase: RORB6_08285.
5) (2S,3R)-3-Hydroxybutane-1,2,3-tricarboxylate <=> Succinate. (2S,3R)-3-Hydroxybutane-1,2,3-tricarboxylate <=> Pyruvate + Succinate (R00409, EC 4.1.3.30). Catalysed by isocitrate/methylisocitrate lyase: RORB6_17480.
6) Succinate <=> Fumarate. Reaction R02164 (sdhA, sdhB, RORB6_11460, sdhD, RORB6_16785, RORB6_16790, RORB6_16795, RORB6_16800), as in step 6 of module M00173.
7) Fumarate <=> (S)-Malate. Reaction R01082 (RORB6_04225, RORB6_05210, RORB6_05395, fumC), as in step 5 of module M00173.
8) (S)-Malate <=> Oxaloacetate. Reaction R00342 (RORB6_21200), as in step 2 of module M00168. Alternatively: (S)-Malate + Quinone <=> Oxaloacetate + Hydroquinone (R00361, EC 1.1.5.4). Catalysed by malate dehydrogenase (quinone): RORB6_01365, RORB6_05430.

Lysine degradation, bacteria, L-lysine => succinate (module M00956, partly present)
1) L-Lysine <=> Cadaverine. L-Lysine <=> Cadaverine + CO2 (R00462, EC 4.1.1.18). Catalysed by lysine decarboxylase: RORB6_12665, RORB6_14180.
2) Cadaverine <=> 5-Aminopentanal. Cadaverine + 2-Oxoglutarate <=> 5-Aminopentanal + L-Glutamate (R12214, EC 2.6.1.82). Catalysed by putrescine aminotransferase: RORB6_21865.
3) 5-Aminopentanal <=> 5-Aminopentanoate. 5-Aminopentanal + NAD+ + H2O <=> 5-Aminopentanoate + NADH + H+ (R12215, EC 1.2.1.19). Catalysed by aminobutyraldehyde dehydrogenase: RORB6_07095.
4) 5-Aminopentanoate <=> 5-Oxopentanoate. Reaction R02274. No gene is listed for this step.
5) 5-Oxopentanoate <=> Glutarate. 5-Oxopentanoate + NAD+ + H2O <=> Glutarate + NADH + H+ (R02401, EC 1.2.1.20). Catalysed by succinate-semialdehyde dehydrogenase / glutarate-semialdehyde dehydrogenase: gabD (RORB6_13935), RORB6_15595.
6) Glutarate + 2-Oxoglutarate <=> (S)-2-Hydroxyglutarate + Succinate. Reaction R12216. No gene is listed for this step.
7) (S)-2-Hydroxyglutarate <=> 2-Oxoglutarate. Reaction R12217. No gene is listed for this step.

Ectoine biosynthesis, aspartate => ectoine (module M00033, partly present)
1) L-Aspartate <=> 4-Phospho-L-aspartate. ATP + L-Aspartate <=> ADP + 4-Phospho-L-aspartate (R00480, EC 2.7.2.4). Catalysed by aspartate kinase: RORB6_17385; bifunctional aspartokinase / homoserine dehydrogenase 1: thrA (RORB6_15205); bifunctional aspartokinase / homoserine dehydrogenase 2: metL (RORB6_18135).
2) 4-Phospho-L-aspartate <=> L-Aspartate 4-semialdehyde. L-Aspartate 4-semialdehyde + Orthophosphate + NADP+ <=> 4-Phospho-L-aspartate + NADPH + H+ (R02291, EC 1.2.1.11). Catalysed by aspartate-semialdehyde dehydrogenase: RORB6_20440.
3) L-Aspartate 4-semialdehyde <=> L-2,4-Diaminobutanoate. L-Glutamate + L-Aspartate 4-semialdehyde <=> 2-Oxoglutarate + L-2,4-Diaminobutanoate (R06977, EC 2.6.1.76). Catalysed by diaminobutyrate-2-oxoglutarate transaminase: RORB6_06405.
4) L-2,4-Diaminobutanoate <=> N(gamma)-Acetyldiaminobutyrate. Reaction R06978. No gene is listed for this step.
5) N(gamma)-Acetyldiaminobutyrate <=> Ectoine. Reaction R06979. No gene is listed for this step.

Further reactions
* Acetyl-CoA <=> Malonyl-CoA. ATP + Acetyl-CoA + HCO3- <=> ADP + Orthophosphate + Malonyl-CoA (R00742, EC 6.4.1.2). Catalysed by acetyl-CoA carboxylase, biotin carboxylase subunit: RORB6_21090; acetyl-CoA carboxylase carboxyl transferase subunit alpha: RORB6_14185; acetyl-CoA carboxylase carboxyl transferase subunit beta: RORB6_00975; acetyl-CoA carboxylase biotin carboxyl carrier protein: RORB6_21095.
